A KEGG organism pathway
Organism: Winslowiella toletana (Prokaryotes > Bacteria > Enterobacteria > Winslowiella) (part 2 of 2)
Genes are placed on KEGG's reference pathway by orthology. The organism may not use every step.

[Further reactions]
L-Lysine <=> N6-Hydroxy-L-lysine. L-Lysine + Oxygen + NADPH + H+ <=> N6-Hydroxy-L-lysine + NADP+ + H2O (R00448, EC 1.14.13.59). Catalysed by lysine N6-hydroxylase: RIN69_18765.
N6-Hydroxy-L-lysine <=> N6-Acetyl-N6-hydroxy-L-lysine. Acetyl-CoA + N6-Hydroxy-L-lysine <=> CoA + N6-Acetyl-N6-hydroxy-L-lysine (R03168, EC 2.3.1.102). Catalysed by acetyl CoA:N6-hydroxylysine acetyl transferase: RIN69_18775.
N6-Acetyl-N6-hydroxy-L-lysine <=> N2-Citryl-N6-acetyl-N6-hydroxy-L-lysine. Citrate + N6-Acetyl-N6-hydroxy-L-lysine + ATP <=> N2-Citryl-N6-acetyl-N6-hydroxy-L-lysine + AMP + Diphosphate (R10090, EC 6.3.2.38). Catalysed by N2-citryl-N6-acetyl-N6-hydroxylysine synthase: RIN69_18780.
N2-Citryl-N6-acetyl-N6-hydroxy-L-lysine <=> Aerobactin. N2-Citryl-N6-acetyl-N6-hydroxy-L-lysine + N6-Acetyl-N6-hydroxy-L-lysine + ATP <=> Aerobactin + AMP + Diphosphate (R10091, EC 6.3.2.39). Catalysed by aerobactin synthase: RIN69_18770.
L-Serine <=> O-Acetyl-L-serine. L-Serine + Acetyl-CoA <=> O-Acetyl-L-serine + CoA (R00586, EC 2.3.1.30). Catalysed by serine O-acetyltransferase: cysE (RIN69_21750).
Hydrogen sulfide + O-Acetyl-L-serine <=> Acetate + L-Cysteine. O-Acetyl-L-serine + Hydrogen sulfide <=> L-Cysteine + Acetate (R00897, EC 2.5.1.47). Catalysed by cysteine synthase: RIN69_11720, cysK (RIN69_16250).
L-Serine <=> 5,10-Methylenetetrahydromethanopterin. L-Serine + 5,6,7,8-Tetrahydromethanopterin <=> 5,10-Methylenetetrahydromethanopterin + Glycine + H2O (R09099, EC 2.1.2.1). Catalysed by glycine hydroxymethyltransferase: glyA.
2-Phospho-D-glycerate <=> 3-Phospho-D-glycerate (R01518, EC 5.4.2.11). Catalysed by 2,3-bisphosphoglycerate-dependent phosphoglycerate mutase: gpmA (RIN69_07415); 2,3-bisphosphoglycerate-dependent phosphoglycerate mutase: gpmB (RIN69_03510).
alpha-D-Glucose 6-phosphate <=> beta-D-Fructose 6-phosphate (R02740, EC 5.3.1.9). Catalysed by glucose-6-phosphate isomerase: pgi.
4-Maleylacetoacetate <=> 4-Fumarylacetoacetate (R03181, EC 5.2.1.2). Catalysed by maleylacetoacetate isomerase: maiA (RIN69_01105).
2,5-Dihydroxybenzoate <=> Maleylpyruvate. 2,5-Dihydroxybenzoate + Oxygen <=> Maleylpyruvate (R02656, EC 1.13.11.4). Catalysed by gentisate 1,2-dioxygenase: gtdA (RIN69_01095).
3-Fumarylpyruvate <=> Fumarate + Pyruvate. 3-Fumarylpyruvate + H2O <=> Fumarate + Pyruvate (R01085, EC 3.7.1.20). Catalysed by fumarylpyruvate hydrolase: RIN69_01100.
4-Hydroxybenzoate <=> Phenol. 4-Hydroxybenzoate <=> Phenol + CO2 (R01238, EC 4.1.1.61). Catalysed by flavin prenyltransferase: RIN69_15660.
S-(Hydroxymethyl)glutathione <=> S-Formylglutathione. S-(Hydroxymethyl)glutathione + NAD+ <=> S-Formylglutathione + NADH + H+ (R06983, EC 1.1.1.284). Catalysed by S-(hydroxymethyl)glutathione dehydrogenase / alcohol dehydrogenase: RIN69_15085.
S-Formylglutathione <=> Formate. S-Formylglutathione + H2O <=> Formate + Glutathione (R00527, EC 3.1.2.12). Catalysed by S-formylglutathione hydrolase: fghA (RIN69_15090).
D-Gluconic acid <=> 6-Phospho-D-gluconate. ATP + D-Gluconic acid <=> ADP + 6-Phospho-D-gluconate (R01737, EC 2.7.1.12). Catalysed by gluconokinase: gntK (RIN69_01425).
D-Gluconic acid <=> 2-Keto-D-gluconic acid. D-Gluconic acid + NADP+ <=> 2-Keto-D-gluconic acid + NADPH + H+ (R01739, EC 1.1.1.215). Catalysed by glyoxylate/hydroxypyruvate/2-ketogluconate reductase: ghrB.
D-Gluconic acid <=> 2-Keto-D-gluconic acid. D-Gluconic acid + FAD <=> 2-Keto-D-gluconic acid + FADH2 (R01741, EC 1.1.99.3). Catalysed by gluconate 2-dehydrogenase alpha chain: RIN69_06570, RIN69_20415; gluconate 2-dehydrogenase gamma chain: RIN69_06565, RIN69_20420; gluconate 2-dehydrogenase (acceptor) , cytochrome c subunit: RIN69_20410.
2-Dehydro-3-deoxy-D-gluconate <=> (4S)-4,6-Dihydroxy-2,5-dioxohexanoate. 2-Dehydro-3-deoxy-D-gluconate + NAD+ <=> (4S)-4,6-Dihydroxy-2,5-dioxohexanoate + NADH + H+ (R01542, EC 1.1.1.127). Catalysed by 2-dehydro-3-deoxy-D-gluconate 5-dehydrogenase: kduD (RIN69_10400).
L-Aspartate 4-semialdehyde <=> (2S,4S)-4-Hydroxy-2,3,4,5-tetrahydrodipicolinate. L-Aspartate 4-semialdehyde + Pyruvate <=> (2S,4S)-4-Hydroxy-2,3,4,5-tetrahydrodipicolinate + H2O (R10147, EC 4.3.3.7). Catalysed by 4-hydroxy-tetrahydrodipicolinate synthase: RIN69_04325, dapA (RIN69_16505).
L-2,4-Diaminobutanoate <=> 1,3-Diaminopropane. L-2,4-Diaminobutanoate <=> 1,3-Diaminopropane + CO2 (R07650, EC 4.1.1.86). Catalysed by L-2,4-diaminobutyrate decarboxylase: RIN69_11265.
3-Hydroxypimeloyl-CoA <=> 3-Oxopimeloyl-CoA. 3-Hydroxypimeloyl-CoA + NAD+ <=> 3-Oxopimeloyl-CoA + NADH + H+ (R05305, EC 1.1.1.35). Catalysed by 3-hydroxyacyl-CoA dehydrogenase / enoyl-CoA hydratase / 3-hydroxybutyryl-CoA epimerase: fadJ; 3-hydroxyacyl-CoA dehydrogenase / enoyl-CoA hydratase / 3-hydroxybutyryl-CoA epimerase / enoyl-CoA isomerase: fadB.
3-Oxopimeloyl-CoA <=> Glutaryl-CoA. 3-Oxopimeloyl-CoA + CoA <=> Glutaryl-CoA + Acetyl-CoA (R05586, EC 2.3.1.16). Catalysed by acetyl-CoA acyltransferase: fadI, fadA.
Xanthine <=> Urate. Xanthine + NAD+ + H2O <=> Urate + NADH + H+ (R02103, EC 1.17.1.4). Catalysed by xanthine dehydrogenase YagR molybdenum-binding subunit: paoC (RIN69_06435); xanthine dehydrogenase YagS FAD-binding subunit: RIN69_06440; xanthine dehydrogenase small subunit: xdhA (RIN69_11190); xanthine dehydrogenase large subunit: xdhB (RIN69_11195); xanthine dehydrogenase YagT iron-sulfur-binding subunit: paoA (RIN69_06445).
5-Hydroxyisourate <=> 5-Hydroxy-2-oxo-4-ureido-2,5-dihydro-1H-imidazole-5-carboxylate. 5-Hydroxyisourate + H2O <=> 5-Hydroxy-2-oxo-4-ureido-2,5-dihydro-1H-imidazole-5-carboxylate (R06601, EC 3.5.2.17). Catalysed by 5-hydroxyisourate hydrolase: uraH (RIN69_04905), uraH (RIN69_20965).
5-Hydroxy-2-oxo-4-ureido-2,5-dihydro-1H-imidazole-5-carboxylate <=> (S)-Allantoin. 5-Hydroxy-2-oxo-4-ureido-2,5-dihydro-1H-imidazole-5-carboxylate <=> (S)-Allantoin + CO2 (R06604, EC 4.1.1.97). Catalysed by 2-oxo-4-hydroxy-4-carboxy-5-ureidoimidazoline decarboxylase: uraD (RIN69_04900).
(S)-Allantoin <=> Allantoate. (S)-Allantoin + H2O <=> Allantoate (R02425, EC 3.5.2.5). Catalysed by allantoinase: puuE (RIN69_04840).
Urea <=> HCO3- + Ammonia. Urea + 2 H2O <=> HCO3- + 2 Ammonia (R13420, EC 3.5.1.5). Catalysed by urease subunit alpha: RIN69_06265; urease subunit beta: RIN69_06270; urease subunit gamma: RIN69_06275.
Ammonia <=> L-Glutamine. ATP + L-Glutamate + Ammonia <=> ADP + Orthophosphate + L-Glutamine (R00253, EC 6.3.1.2). Catalysed by glutamine synthetase: glnA (RIN69_22035).
Allantoate <=> (S)-Ureidoglycine. Allantoate + H2O <=> (S)-Ureidoglycine + Ammonia + CO2 (R02423, EC 3.5.3.9). Catalysed by allantoate deiminase: hpxK (RIN69_04895).
(S)-Allantoin <=> (R)(-)-Allantoin (R03925, EC 5.1.99.3). Catalysed by allantoin racemase: hpxA (RIN69_04835).
Urate <=> 5-Hydroxyisourate. Urate + NADH + H+ + Oxygen <=> 5-Hydroxyisourate + NAD+ + H2O (R09514, EC 1.14.13.113). Catalysed by FAD-dependent urate hydroxylase: hpxO (RIN69_11215).
3'-Phosphoadenylyl sulfate <=> Adenylyl sulfate. 3'-Phosphoadenylyl sulfate + H2O <=> Adenylyl sulfate + Orthophosphate (R00508, EC 3.1.3.7). Catalysed by 3'(2'), 5'-bisphosphate nucleotidase: cysQ (RIN69_19940).
O-Succinyl-L-homoserine + Hydrogen sulfide <=> L-Homocysteine + Succinate (R01288, EC 2.5.1.48). Catalysed by cystathionine gamma-synthase: metB (RIN69_21615).
Thiosulfate <=> Sulfite. Thiosulfate + Cyanide ion <=> Sulfite + Thiocyanate (R01931, EC 2.8.1.1). Catalysed by thiosulfate/3-mercaptopyruvate sulfurtransferase: sseA (RIN69_16740); thiosulfate sulfurtransferase: glpE (RIN69_01475).
Parapyruvate <=> Pyruvate. Parapyruvate <=> 2 Pyruvate (R00008, EC 4.1.3.17). Catalysed by 4-hydroxy-4-methyl-2-oxoglutarate aldolase: RIN69_19415.
D-Glucose 1-phosphate <=> UDP-glucose. UTP + D-Glucose 1-phosphate <=> Diphosphate + UDP-glucose (R00289, EC 2.7.7.9). Catalysed by UTP--glucose-1-phosphate uridylyltransferase: galU (RIN69_12700), galF (RIN69_14805).
UDP-glucose <=> UDP-glucuronate. UDP-glucose + H2O + 2 NAD+ <=> UDP-glucuronate + 2 NADH + 2 H+ (R00286, EC 1.1.1.22). Catalysed by UDPglucose 6-dehydrogenase: RIN69_12695.
4-Carboxy-4-hydroxy-2-oxoadipate <=> Pyruvate + Oxaloacetate. 4-Carboxy-4-hydroxy-2-oxoadipate <=> Oxaloacetate + Pyruvate (R00350, EC 4.1.3.17). Catalysed by 4-hydroxy-4-methyl-2-oxoglutarate aldolase: RIN69_19415.
O-Phospho-L-serine <=> L-Serine. O-Phospho-L-serine + H2O <=> L-Serine + Orthophosphate (R00582, EC 3.1.3.3). Catalysed by phosphoserine phosphatase: serB (RIN69_03355).
(R)-Lactate <=> Pyruvate. (R)-Lactate + NAD+ <=> Pyruvate + NADH + H+ (R00704, EC 1.1.1.28). Catalysed by D-lactate dehydrogenase (quinone): dld (RIN69_07710), dld (RIN69_09715); D-lactate dehydrogenase: RIN69_12070.
Ethanol <=> Acetaldehyde. Ethanol + NADP+ <=> Acetaldehyde + NADPH + H+ (R00746, EC 1.1.1.2). Catalysed by alcohol/geraniol dehydrogenase (NADP+): RIN69_01140; alcohol dehydrogenase (NADP+): RIN69_14315, RIN69_20600.
Ethanol <=> Acetaldehyde. Ethanol + NAD+ <=> Acetaldehyde + NADH + H+ (R00754, EC 1.1.1.1). Catalysed by S-(hydroxymethyl)glutathione dehydrogenase / alcohol dehydrogenase: RIN69_15085; acetaldehyde dehydrogenase / alcohol dehydrogenase: adhE.
D-Fructose 1-phosphate <=> Glycerone phosphate. D-Fructose 1-phosphate <=> Glycerone phosphate + D-Glyceraldehyde (R02568, EC 4.1.2.13). Catalysed by fructose-bisphosphate aldolase, class II: fbaA; fructose-bisphosphate aldolase, class I: fbaB.
D-Glucose 1-phosphate <=> alpha-D-Glucose. D-Glucose 1-phosphate + H2O <=> alpha-D-Glucose + Orthophosphate (R00947, EC 3.1.3.10). Catalysed by glucose-1-phosphatase: agp (RIN69_08545); glucose-1-phosphatase: yihX (RIN69_22025).
alpha-D-Glucose <=> beta-D-Glucose (R01602, EC 5.1.3.3). Catalysed by aldose 1-epimerase: galM (RIN69_07420).
beta-D-Glucose <=> beta-D-Glucose 6-phosphate. ATP + beta-D-Glucose <=> ADP + beta-D-Glucose 6-phosphate (R01600, EC 2.7.1.2). Catalysed by glucokinase: glk (RIN69_16140).
alpha-D-Glucose <=> alpha-D-Glucose 6-phosphate. ATP + alpha-D-Glucose <=> ADP + alpha-D-Glucose 6-phosphate (R01786, EC 2.7.1.2). Catalysed by glucokinase: glk.
D-Glucose 1-phosphate <=> alpha-D-Glucose 6-phosphate (R00959, EC 5.4.2.2). Catalysed by phosphoglucomutase: pgm (RIN69_06945).
Butanal <=> Butanoyl-CoA. Butanal + CoA + NAD+ <=> Butanoyl-CoA + NADH + H+ (R01172, EC 1.2.1.10). Catalysed by acetaldehyde dehydrogenase / alcohol dehydrogenase: adhE.
myo-Inositol <=> 2,4,6/3,5-Pentahydroxycyclohexanone. myo-Inositol + NAD+ <=> 2,4,6/3,5-Pentahydroxycyclohexanone + NADH + H+ (R01183, EC 1.1.1.18). Catalysed by myo-inositol 2-dehydrogenase / D-chiro-inositol 1-dehydrogenase: RIN69_01265.
2,4,6/3,5-Pentahydroxycyclohexanone <=> 3D-3,5/4-Trihydroxycyclohexane-1,2-dione. 2,4,6/3,5-Pentahydroxycyclohexanone <=> 3D-3,5/4-Trihydroxycyclohexane-1,2-dione + H2O (R02782, EC 4.2.1.44). Catalysed by inosose dehydratase: RIN69_01155, iolE (RIN69_01275).
3D-3,5/4-Trihydroxycyclohexane-1,2-dione <=> 5-Deoxy-D-glucuronate. 3D-3,5/4-Trihydroxycyclohexane-1,2-dione + H2O <=> 5-Deoxy-D-glucuronate (R08603, EC 3.7.1.22). Catalysed by 3D-(3,5/4)-trihydroxycyclohexane-1,2-dione acylhydrolase (decyclizing): iolD (RIN69_01260).
5-Deoxy-D-glucuronate <=> 2-Deoxy-5-keto-D-gluconic acid (R08503, EC 5.3.1.30). Catalysed by 5-deoxy-glucuronate isomerase: iolB (RIN69_01245).
2-Deoxy-5-keto-D-gluconic acid <=> 2-Deoxy-5-keto-D-gluconic acid 6-phosphate. 2-Deoxy-5-keto-D-gluconic acid + ATP <=> 2-Deoxy-5-keto-D-gluconic acid 6-phosphate + ADP (R05661, EC 2.7.1.92). Catalysed by 5-dehydro-2-deoxygluconokinase: iolC (RIN69_01255).
Benzoyl phosphate <=> Benzoate. Benzoyl phosphate + H2O <=> Benzoate + Orthophosphate (R01421, EC 3.6.1.7). Catalysed by acylphosphatase: yccX (RIN69_08515).
D-Glucuronate <=> D-Fructuronate (R01482, EC 5.3.1.12). Catalysed by glucuronate isomerase: uxaC.
Pyridoxamine <=> Pyridoxal. Pyridoxamine + H2O + Oxygen <=> Pyridoxal + Ammonia + Hydrogen peroxide (R01710, EC 1.4.3.5). Catalysed by pyridoxamine 5'-phosphate oxidase: pdxH (RIN69_10845).
Pyridoxine <=> Pyridoxal. Pyridoxine + Oxygen <=> Pyridoxal + Hydrogen peroxide (R01711, EC 1.4.3.5). Catalysed by pyridoxamine 5'-phosphate oxidase: pdxH.
L-Homoserine <=> O-Phospho-L-homoserine. ATP + L-Homoserine <=> ADP + O-Phospho-L-homoserine (R01771, EC 2.7.1.39). Catalysed by homoserine kinase: thrB (RIN69_03545).
O-Phospho-L-homoserine <=> L-Threonine. O-Phospho-L-homoserine + H2O <=> L-Threonine + Orthophosphate (R01466, EC 4.2.3.1). Catalysed by threonine synthase: thrC (RIN69_03550).
L-Threonine <=> Glycine. L-Threonine <=> Glycine + Acetaldehyde (R00751, EC 4.1.2.48). Catalysed by threonine aldolase: ltaE (RIN69_08140).
L-Homoserine <=> L-Aspartate 4-semialdehyde. L-Homoserine + NAD+ <=> L-Aspartate 4-semialdehyde + NADH + H+ (R01773, EC 1.1.1.3). Catalysed by bifunctional aspartokinase / homoserine dehydrogenase 1: thrA; bifunctional aspartokinase / homoserine dehydrogenase 2: RIN69_21610.
L-Homoserine <=> L-Aspartate 4-semialdehyde. L-Homoserine + NADP+ <=> L-Aspartate 4-semialdehyde + NADPH + H+ (R01775, EC 1.1.1.3). Catalysed by bifunctional aspartokinase / homoserine dehydrogenase 1: thrA; bifunctional aspartokinase / homoserine dehydrogenase 2: RIN69_21610.
L-Homoserine <=> O-Succinyl-L-homoserine. Succinyl-CoA + L-Homoserine <=> CoA + O-Succinyl-L-homoserine (R01777, EC 2.3.1.46). Catalysed by homoserine O-succinyltransferase/O-acetyltransferase: metA (RIN69_20855).
Pectate <=> 4-(4-Deoxy-alpha-D-gluc-4-enuronosyl)-D-galacturonate. Pectate <=> 4-(4-Deoxy-alpha-D-gluc-4-enuronosyl)-D-galacturonate + Pectate (R02361, EC 4.2.2.9). Catalysed by pectate disaccharide-lyase: RIN69_06505.
4-(4-Deoxy-alpha-D-gluc-4-enuronosyl)-D-galacturonate <=> 5-Dehydro-4-deoxy-D-glucuronate. 4-(4-Deoxy-alpha-D-gluc-4-enuronosyl)-D-galacturonate <=> 2 5-Dehydro-4-deoxy-D-glucuronate (R04382, EC 4.2.2.6). Catalysed by oligogalacturonide lyase: RIN69_20400.
L-Rhamnose <=> L-Rhamnulose (R02437, EC 5.3.1.14). Catalysed by L-rhamnose isomerase: RIN69_11805.
L-Rhamnulose <=> L-Rhamnulose 1-phosphate. ATP + L-Rhamnulose <=> ADP + L-Rhamnulose 1-phosphate (R03014, EC 2.7.1.5). Catalysed by rhamnulokinase: rhaB (RIN69_11810).
L-Rhamnulose 1-phosphate <=> (S)-Lactaldehyde + Glycerone phosphate. L-Rhamnulose 1-phosphate <=> Glycerone phosphate + (S)-Lactaldehyde (R02263, EC 4.1.2.19). Catalysed by rhamnulose-1-phosphate aldolase: rhaD (RIN69_11800).
(S)-Lactaldehyde <=> (S)-Lactate. (S)-Lactaldehyde + NAD+ + H2O <=> (S)-Lactate + NADH + H+ (R01446, EC 1.2.1.22). Catalysed by lactaldehyde dehydrogenase / glycolaldehyde dehydrogenase: aldA.
D-Mannonate <=> D-Fructuronate. D-Mannonate + NAD+ <=> D-Fructuronate + NADH + H+ (R02454, EC 1.1.1.57). Catalysed by fructuronate reductase: RIN69_14970.
4-Hydroxyphenylacetate <=> 3,4-Dihydroxyphenylacetate. 4-Hydroxyphenylacetate + Oxygen + NADH + H+ <=> 3,4-Dihydroxyphenylacetate + NAD+ + H2O (R02698, EC 1.14.14.9). Catalysed by 4-hydroxyphenylacetate 3-monooxygenase: RIN69_13115.
N-Succinyl-LL-2,6-diaminoheptanedioate <=> LL-2,6-Diaminoheptanedioate. N-Succinyl-LL-2,6-diaminoheptanedioate + H2O <=> Succinate + LL-2,6-Diaminoheptanedioate (R02734, EC 3.5.1.18). Catalysed by succinyl-diaminopimelate desuccinylase: dapE (RIN69_16470).
LL-2,6-Diaminoheptanedioate <=> meso-2,6-Diaminoheptanedioate (R02735, EC 5.1.1.7). Catalysed by diaminopimelate epimerase: dapF (RIN69_21300).
meso-2,6-Diaminoheptanedioate <=> L-Lysine. meso-2,6-Diaminoheptanedioate <=> L-Lysine + CO2 (R00451, EC 4.1.1.20). Catalysed by diaminopimelate decarboxylase: lysA (RIN69_18150).
Oxamate + Carbamoyl phosphate <=> Oxalureate. Carbamoyl phosphate + Oxamate <=> Orthophosphate + Oxalureate (R02937, EC 2.1.3.5). Catalysed by oxamate carbamoyltransferase: RIN69_04850.
D-Fructose <=> D-Fructose 1-phosphate. Protein N(pi)-phospho-L-histidine + D-Fructose <=> Protein histidine + D-Fructose 1-phosphate (R03232, EC 2.7.1.202). Catalysed by fructose PTS system EIIBC or EIIC component: fruA (RIN69_15135).
2-Carboxy-2,5-dihydro-5-oxofuran-2-acetate <=> 3-Carboxy-cis,cis-muconate (R03307, EC 5.5.1.2). Catalysed by 3-carboxy-cis,cis-muconate cycloisomerase: RIN69_13540.
D-Allose 6-phosphate <=> D-Allulose 6-phosphate (R09030, EC 5.3.1.6). Catalysed by ribose 5-phosphate isomerase B: rpiB.
Geraniol <=> Geranial. Geraniol + NADP+ <=> Geranial + NADPH + H+ (R03581, EC 1.1.1.183). Catalysed by alcohol/geraniol dehydrogenase (NADP+): RIN69_01140.
7-Methyl-3-oxo-6-octenoyl-CoA <=> 5-Methylhex-4-enoyl-CoA + Acetyl-CoA. 7-Methyl-3-oxo-6-octenoyl-CoA + CoA <=> 5-Methylhex-4-enoyl-CoA + Acetyl-CoA (R08091, EC 2.3.1.16). Catalysed by acetyl-CoA acyltransferase: fadI, fadA.
(2E)-5-Methylhexa-2,4-dienoyl-CoA <=> 3-Hydroxy-5-methylhex-4-enoyl-CoA. (2E)-5-Methylhexa-2,4-dienoyl-CoA + H2O <=> 3-Hydroxy-5-methylhex-4-enoyl-CoA (R08093, EC 4.2.1.17). Catalysed by 3-hydroxyacyl-CoA dehydrogenase / enoyl-CoA hydratase / 3-hydroxybutyryl-CoA epimerase: fadJ; 3-hydroxyacyl-CoA dehydrogenase / enoyl-CoA hydratase / 3-hydroxybutyryl-CoA epimerase / enoyl-CoA isomerase: fadB.
3-Hydroxy-5-methylhex-4-enoyl-CoA <=> 5-Methyl-3-oxo-4-hexenoyl-CoA. 3-Hydroxy-5-methylhex-4-enoyl-CoA + NAD+ <=> 5-Methyl-3-oxo-4-hexenoyl-CoA + NADH + H+ (R08094, EC 1.1.1.35). Catalysed by 3-hydroxyacyl-CoA dehydrogenase / enoyl-CoA hydratase / 3-hydroxybutyryl-CoA epimerase: fadJ; 3-hydroxyacyl-CoA dehydrogenase / enoyl-CoA hydratase / 3-hydroxybutyryl-CoA epimerase / enoyl-CoA isomerase: fadB.
5-Methyl-3-oxo-4-hexenoyl-CoA <=> 3-Methylcrotonyl-CoA. 5-Methyl-3-oxo-4-hexenoyl-CoA + CoA <=> 3-Methylcrotonyl-CoA + Acetyl-CoA (R08095, EC 2.3.1.16). Catalysed by acetyl-CoA acyltransferase: fadI, fadA.
2-Aminoethylphosphonate <=> Phosphonoacetaldehyde. 2-Aminoethylphosphonate + Pyruvate <=> Phosphonoacetaldehyde + L-Alanine (R04152, EC 2.6.1.37). Catalysed by 2-aminoethylphosphonate-pyruvate transaminase: RIN69_17295.
O-Phospho-L-serine <=> 3-Phosphonooxypyruvate. O-Phospho-L-serine + 2-Oxoglutarate <=> 3-Phosphonooxypyruvate + L-Glutamate (R04173, EC 2.6.1.52). Catalysed by phosphoserine aminotransferase: serC (RIN69_08255).
2,3,4,5-Tetrahydrodipicolinate <=> (2S,4S)-4-Hydroxy-2,3,4,5-tetrahydrodipicolinate. 2,3,4,5-Tetrahydrodipicolinate + NAD+ + H2O <=> (2S,4S)-4-Hydroxy-2,3,4,5-tetrahydrodipicolinate + NADH + H+ (R04198, EC 1.17.1.8). Catalysed by 4-hydroxy-tetrahydrodipicolinate reductase: dapB (RIN69_03630).
2,3,4,5-Tetrahydrodipicolinate <=> (2S,4S)-4-Hydroxy-2,3,4,5-tetrahydrodipicolinate. 2,3,4,5-Tetrahydrodipicolinate + NADP+ + H2O <=> (2S,4S)-4-Hydroxy-2,3,4,5-tetrahydrodipicolinate + NADPH + H+ (R04199, EC 1.17.1.8). Catalysed by 4-hydroxy-tetrahydrodipicolinate reductase: dapB.
Protoanemonin <=> cis-Acetylacrylate. Protoanemonin + H2O <=> cis-Acetylacrylate (R05510, EC 3.1.1.45). Catalysed by carboxymethylenebutenolidase: RIN69_21200.
2-Pyrone-4,6-dicarboxylate <=> (1E)-4-Oxobut-1-ene-1,2,4-tricarboxylate. 2-Pyrone-4,6-dicarboxylate + H2O <=> (1E)-4-Oxobut-1-ene-1,2,4-tricarboxylate (R04277, EC 3.1.1.57). Catalysed by 2-pyrone-4,6-dicarboxylate lactonase: RIN69_02900.
2,3,4,5-Tetrahydrodipicolinate <=> N-Succinyl-2-L-amino-6-oxoheptanedioate. Succinyl-CoA + 2,3,4,5-Tetrahydrodipicolinate + H2O <=> CoA + N-Succinyl-2-L-amino-6-oxoheptanedioate (R04365, EC 2.3.1.117). Catalysed by 2,3,4,5-tetrahydropyridine-2,6-dicarboxylate N-succinyltransferase: dapD (RIN69_04530).
N-Succinyl-LL-2,6-diaminoheptanedioate <=> N-Succinyl-2-L-amino-6-oxoheptanedioate. N-Succinyl-LL-2,6-diaminoheptanedioate + 2-Oxoglutarate <=> N-Succinyl-2-L-amino-6-oxoheptanedioate + L-Glutamate (R04475, EC 2.6.1.17). Catalysed by acetylornithine/N-succinyldiaminopimelate aminotransferase: RIN69_01735.
(1E,3E)-4-Hydroxybuta-1,3-diene-1,2,4-tricarboxylate <=> (1E)-4-Oxobut-1-ene-1,2,4-tricarboxylate. (1E)-4-Oxobut-1-ene-1,2,4-tricarboxylate <=> (1E,3E)-4-Hydroxybuta-1,3-diene-1,2,4-tricarboxylate (R07839, EC 5.3.2.8). Catalysed by 4-oxalomesaconate tautomerase: RIN69_19420.
cis-4-Carboxymethylenebut-2-en-4-olide <=> 2-Maleylacetate. cis-4-Carboxymethylenebut-2-en-4-olide + H2O <=> 2-Maleylacetate (R03893, EC 3.1.1.45). Catalysed by carboxymethylenebutenolidase: RIN69_21200.
trans-3-Chloro-2-propene-1-ol <=> trans-3-Chloroallyl aldehyde. trans-3-Chloro-2-propene-1-ol + NAD+ <=> trans-3-Chloroallyl aldehyde + NADH + H+ (R05233, EC 1.1.1.1). Catalysed by S-(hydroxymethyl)glutathione dehydrogenase / alcohol dehydrogenase: RIN69_15085; acetaldehyde dehydrogenase / alcohol dehydrogenase: adhE.
cis-3-Chloro-2-propene-1-ol <=> cis-3-Chloroallyl aldehyde. cis-3-Chloro-2-propene-1-ol + NAD+ <=> cis-3-Chloroallyl aldehyde + NADH + H+ (R05234, EC 1.1.1.1). Catalysed by S-(hydroxymethyl)glutathione dehydrogenase / alcohol dehydrogenase: RIN69_15085; acetaldehyde dehydrogenase / alcohol dehydrogenase: adhE.
Benzoylacetyl-CoA <=> Benzoyl-CoA. Benzoylacetyl-CoA + CoA <=> Benzoyl-CoA + Acetyl-CoA (R05506, EC 2.3.1.16). Catalysed by acetyl-CoA acyltransferase: fadI, fadA.
Phenylpropanoate <=> cis-3-(Carboxy-ethyl)-3,5-cyclo-hexadiene-1,2-diol. Phenylpropanoate + Oxygen + NADH + H+ <=> cis-3-(Carboxy-ethyl)-3,5-cyclo-hexadiene-1,2-diol + NAD+ (R06782, EC 1.14.12.19). Catalysed by 3-phenylpropionate/trans-cinnamate dioxygenase ferredoxin reductase component: RIN69_18405.
cis-2-Chloro-4-carboxymethylenebut-2-en-1,4-olide <=> 2-Chloromaleylacetate. cis-2-Chloro-4-carboxymethylenebut-2-en-1,4-olide + H2O <=> 2-Chloromaleylacetate (R05511, EC 3.1.1.45). Catalysed by carboxymethylenebutenolidase: RIN69_21200.
trans-4-Carboxymethylenebut-2-en-4-olide <=> 2-Maleylacetate. trans-4-Carboxymethylenebut-2-en-4-olide + H2O <=> 2-Maleylacetate (R06838, EC 3.1.1.45). Catalysed by carboxymethylenebutenolidase: RIN69_21200.
Urea-1-carboxylate <=> CO2. Urea-1-carboxylate + H2O <=> 2 CO2 + 2 Ammonia (R00005, EC 3.5.1.54). Catalysed by allophanate hydrolase: atzF (RIN69_03485).
D-Mannonate <=> 2-Dehydro-3-deoxy-D-gluconate. D-Mannonate <=> 2-Dehydro-3-deoxy-D-gluconate + H2O (R05606, EC 4.2.1.8). Catalysed by mannonate dehydratase: uxuA (RIN69_01215); mannonate dehydratase: RIN69_14955.
2,5-Dichloro-carboxymethylenebut-2-en-4-olide <=> 2,5-Dichloro-4-oxohex-2-enedioate. 2,5-Dichloro-carboxymethylenebut-2-en-4-olide + H2O <=> 2,5-Dichloro-4-oxohex-2-enedioate (R06835, EC 3.1.1.45). Catalysed by carboxymethylenebutenolidase: RIN69_21200.
1-Hydroxymethylnaphthalene <=> 1-Naphthaldehyde. 1-Hydroxymethylnaphthalene + NAD+ <=> 1-Naphthaldehyde + NADH + H+ (R06917, EC 1.1.1.1). Catalysed by S-(hydroxymethyl)glutathione dehydrogenase / alcohol dehydrogenase: RIN69_15085; acetaldehyde dehydrogenase / alcohol dehydrogenase: adhE.
(2-Naphthyl)methanol <=> 2-Naphthaldehyde. (2-Naphthyl)methanol + NAD+ <=> 2-Naphthaldehyde + NADH + H+ (R06927, EC 1.1.1.1). Catalysed by S-(hydroxymethyl)glutathione dehydrogenase / alcohol dehydrogenase: RIN69_15085; acetaldehyde dehydrogenase / alcohol dehydrogenase: adhE.
Trinitrotoluene <=> 4-Hydroxylamino-2,6-dinitrotoluene. Trinitrotoluene + 2 NADPH + 2 H+ <=> 4-Hydroxylamino-2,6-dinitrotoluene + 2 NADP+ + H2O (R08014, EC 1.-.-.-). Catalysed by nitroreductase: nfsA (RIN69_08055); N-ethylmaleimide reductase: RIN69_10040, RIN69_10765.
Trinitrotoluene <=> 4-Hydroxylamino-2,6-dinitrotoluene. Trinitrotoluene + 2 NADH + 2 H+ <=> 4-Hydroxylamino-2,6-dinitrotoluene + 2 NAD+ + H2O (R08017, EC 1.-.-.-). Catalysed by nitroreductase: nfsA; N-ethylmaleimide reductase: RIN69_10040, RIN69_10765.
Trinitrotoluene <=> 2-Hydroxylamino-4,6-dinitrotoluene. Trinitrotoluene + 2 NADH + 2 H+ <=> 2-Hydroxylamino-4,6-dinitrotoluene + 2 NAD+ + H2O (R08042, EC 1.-.-.-). Catalysed by nitroreductase: nfsA; N-ethylmaleimide reductase: RIN69_10040, RIN69_10765.
Nerol <=> cis-Citral. Nerol + NADP+ <=> cis-Citral + NADPH + H+ (R08083, EC 1.1.1.183). Catalysed by alcohol/geraniol dehydrogenase (NADP+): RIN69_01140.
5-Fluoromuconolactone <=> 2-Maleylacetate. 5-Fluoromuconolactone + H2O <=> 2-Maleylacetate + Hydrofluoric acid (R08120, EC 3.1.1.45). Catalysed by carboxymethylenebutenolidase: RIN69_21200.
4-Fluoromuconolactone <=> 2-Maleylacetate. 4-Fluoromuconolactone + H2O <=> 2-Maleylacetate + Hydrofluoric acid (R08121, EC 3.1.1.45). Catalysed by carboxymethylenebutenolidase: RIN69_21200.
2,3,5-Trichlorodienelactone <=> 2,3,5-Trichloromaleylacetate. 2,3,5-Trichlorodienelactone + H2O <=> 2,3,5-Trichloromaleylacetate (R09136, EC 3.1.1.45). Catalysed by carboxymethylenebutenolidase: RIN69_21200.
3-Chloro-2-methyldienelactone <=> 3-Chloro-2-methylmaleylacetate. 3-Chloro-2-methyldienelactone + H2O <=> 3-Chloro-2-methylmaleylacetate (R09220, EC 3.1.1.45). Catalysed by carboxymethylenebutenolidase: RIN69_21200.
2-Chloro-5-methyl-cis-dienelactone <=> 2-Chloro-5-methylmaleylacetate. 2-Chloro-5-methyl-cis-dienelactone + H2O <=> 2-Chloro-5-methylmaleylacetate (R09222, EC 3.1.1.45). Catalysed by carboxymethylenebutenolidase: RIN69_21200.
Gallate <=> (1E)-4-Oxobut-1-ene-1,2,4-tricarboxylate. Gallate + Oxygen <=> (1E)-4-Oxobut-1-ene-1,2,4-tricarboxylate (R09565, EC 1.13.11.57). Catalysed by gallate dioxygenase: RIN69_19390.
1D-chiro-Inositol <=> 1-Keto-D-chiro-inositol. 1D-chiro-Inositol + NAD+ <=> 1-Keto-D-chiro-inositol + NADH + H+ (R09951, EC 1.1.1.369). Catalysed by myo-inositol 2-dehydrogenase / D-chiro-inositol 1-dehydrogenase: RIN69_01265.
1-Keto-D-chiro-inositol <=> 2,4,6/3,5-Pentahydroxycyclohexanone (R09952, EC 5.3.99.11). Catalysed by 2-keto-myo-inositol isomerase: RIN69_01235.
Methanesulfonic acid <=> Sulfite. Methanesulfonic acid + Reduced FMN + Oxygen <=> FMN + Sulfite + H2O + Formaldehyde (R10206, EC 1.14.14.34, 1.14.14.5). Catalysed by FMN reductase: ssuE (RIN69_08395); alkanesulfonate monooxygenase: ssuD (RIN69_08385).
Oxamate <=> Ammonia + Oxalate. Oxamate + H2O <=> Oxalate + Ammonia (R11617, EC 3.5.1.126). Catalysed by oxamate amidohydrolase: RIN69_04860.
3,24-Dioxocholest-4-en-26-oyl-CoA <=> 3-Oxochol-4-en-24-oyl-CoA. 3,24-Dioxocholest-4-en-26-oyl-CoA + CoA <=> 3-Oxochol-4-en-24-oyl-CoA + Propanoyl-CoA (R13467, EC 2.3.1.16). Catalysed by acetyl-CoA acyltransferase: fadI, fadA.
3,22-Dioxochol-4-en-24-oyl-CoA <=> 3-Oxopregnene-20-carboxyl-CoA. 3,22-Dioxochol-4-en-24-oyl-CoA + CoA <=> 3-Oxopregnene-20-carboxyl-CoA + Acetyl-CoA (R13471, EC 2.3.1.16). Catalysed by acetyl-CoA acyltransferase: fadI, fadA.
3-[(3aS,4S,5R,7aS)-5-Hydroxy-7a-methyl-1-oxooctahydro-1H-inden-4-yl]-3-oxopropanoyl-CoA <=> (3aS,4S,5R,7aS)-5-Hydroxy-7a-methyl-1-oxooctahydro-1H-indene-4-carboxyl-CoA + Acetyl-CoA. 3-[(3aS,4S,5R,7aS)-5-Hydroxy-7a-methyl-1-oxooctahydro-1H-inden-4-yl]-3-oxopropanoyl-CoA + CoA <=> (3aS,4S,5R,7aS)-5-Hydroxy-7a-methyl-1-oxooctahydro-1H-indene-4-carboxyl-CoA + Acetyl-CoA (R13479, EC 2.3.1.16). Catalysed by acetyl-CoA acyltransferase: fadI, fadA.
9-Carboxy-6-methyl-3,7-dioxononanoyl-CoA <=> 7-Carboxy-4-methyl-5-oxoheptanoyl-CoA. 9-Carboxy-6-methyl-3,7-dioxononanoyl-CoA + CoA <=> 7-Carboxy-4-methyl-5-oxoheptanoyl-CoA + Acetyl-CoA (R13483, EC 2.3.1.16). Catalysed by acetyl-CoA acyltransferase: fadI, fadA.
Guanidine <=> Carboxyguanidine. ATP + Guanidine + HCO3- <=> ADP + Orthophosphate + Carboxyguanidine (R13626, EC 6.3.4.26). Catalysed by urea/guanidine carboxylase: uca (RIN69_03480).

[Other genes on the map]
kduI (RIN69_10405): 5-dehydro-4-deoxy-D-glucuronate isomerase [K01815; EC 5.3.1.17]
RIN69_20405: cupin domain-containing protein [K26933; EC 4.2.99.25]

Name of this pathway: Microbial metabolism in diverse environments - Winslowiella toletana
KEGG pathway eto01120

[Modules complete in this genome]
Pentose phosphate pathway (Pentose phosphate cycle) (M00004)
Pentose phosphate pathway, oxidative phase, glucose-6P => ribulose-5P (M00006)
Pentose phosphate pathway, non-oxidative phase, fructose-6P => ribose-5P (M00007)
Assimilatory sulfate reduction, sulfate => H2S (M00176)
Assimilatory nitrate reduction, nitrate => ammonia (M00531)
Dissimilatory nitrate reduction, nitrate => ammonia (M00530)
Galacturonate degradation, bacteria, galacturonate => pyruvate + glyceraldehyde-3P (M00631)
Phosphate acetyltransferase-acetate kinase pathway, acetyl-CoA => acetate (M00579)
CAM (Crassulacean acid metabolism), dark (M00168)

[Related pathways]
Glycolysis / Gluconeogenesis; Citrate cycle (TCA cycle); Pentose phosphate pathway; Fructose and mannose metabolism; Ascorbate and aldarate metabolism; Purine metabolism; Glycine, serine and threonine metabolism; Lysine biosynthesis; Lysine degradation; Tyrosine metabolism; Phenylalanine metabolism; Chlorocyclohexane and chlorobenzene degradation; Benzoate degradation; Fluorobenzoate degradation; Phosphonate and phosphinate metabolism; Inositol phosphate metabolism; Pyruvate metabolism; Toluene degradation; Chloroalkane and chloroalkene degradation; Naphthalene degradation; Aminobenzoate degradation; Glyoxylate and dicarboxylate metabolism; Nitrotoluene degradation; Methane metabolism; Vitamin B6 metabolism; Nicotinate and nicotinamide metabolism; Atrazine degradation; Pinene, camphor and geraniol degradation; Nitrogen metabolism; Sulfur metabolism; Caprolactam degradation
